07_mko_biomass_model (xinlia/BuildGEM): Nucleotide Salvage Pathway
Organism: Methylomonas koyamae
63 reactions.
The model file names no subsystems; reactions are grouped by the subsystem or pathway that their identifiers have in BiGG, VMH, KEGG or MetaCyc, so a group may be only a fragment of its pathway.

1. Nucleoside triphosphate pyrophosphorylase (xtp) (NTPP11), EC 3.6.1.-, 3.6.1.66
   XTP + H2O -> Xanthosine 5'-phosphate + H+ + Diphosphate  (cytosol)

2. 5'-nucleotidase (XMP) (NTD10), EC 3.1.3.5
   H2O + Xanthosine 5'-phosphate -> Xanthosine + Phosphate  (cytosol)

3. Purine-nucleoside phosphorylase (Xanthosine) (PUNP7), EC 2.4.2.-, 2.4.2.1
   Phosphate + Xanthosine <-> Alpha-D-Ribose 1-phosphate + Xanthine  (cytosol)

4. Purine-nucleoside phosphorylase (Guanosine) (PUNP3), EC 2.4.2.1, 2.4.2.15
   Guanosine + Phosphate <-> Guanine + Alpha-D-Ribose 1-phosphate  (cytosol)

5. Guanine deaminase (GUAD), EC 3.5.4.3
   Guanine + H2O + H+ -> Xanthine + Ammonium  (cytosol)

6. Xanthine phosphoribosyltransferase (XPPT), EC 2.4.2.22, 2.4.2.8
   5-Phospho-alpha-D-ribose 1-diphosphate + Xanthine -> Diphosphate + Xanthosine 5'-phosphate  (cytosol)

7. Purine-nucleoside phosphorylase (Inosine) (PUNP5), EC 2.4.2.1, 2.4.2.15
   Inosine + Phosphate <-> Hypoxanthine + Alpha-D-Ribose 1-phosphate  (cytosol)

8. Hypoxanthine phosphoribosyltransferase (Hypoxanthine) (HXPRT), EC 2.4.2.8
   Hypoxanthine + 5-Phospho-alpha-D-ribose 1-diphosphate -> IMP + Diphosphate  (cytosol)

9. 5'-nucleotidase (IMP) (NTD11), EC 3.1.3.5, 3.1.3.99
   H2O + IMP -> Inosine + Phosphate  (cytosol)

10. Purine-nucleoside phosphorylase (Adenosine) (PUNP1), EC 2.4.2.1
   Adenosine + Phosphate <-> Adenine + Alpha-D-Ribose 1-phosphate  (cytosol)

11. Adenine phosphoribosyltransferase (ADPT), EC 2.4.2.7, 2.4.2.8
   Adenine + 5-Phospho-alpha-D-ribose 1-diphosphate <-> AMP + Diphosphate  (cytosol)

12. Pyrimidine-nucleoside phosphorylase (uracil) (PYNP2r), EC 2.4.2.2, 2.4.2.3
   Phosphate + Uridine <-> Alpha-D-Ribose 1-phosphate + Uracil  (cytosol)

13. Uracil phosphoribosyltransferase (UPPRT), EC 2.4.2.9
   5-Phospho-alpha-D-ribose 1-diphosphate + Uracil -> Diphosphate + UMP  (cytosol)

14. 5'-nucleotidase (UMP) (NTD2), EC 3.1.3.5
   H2O + UMP -> Uridine + Phosphate  (cytosol)

15. UMP kinase (UMPK), EC 2.7.4.14, 2.7.4.22, 2.7.4.4
   ATP + UMP <-> ADP + UDP  (cytosol)

16. Nucleoside triphosphate pyrophosphorylase (gtp) (NTPP2), EC 3.6.1.-, 3.6.1.8, 3.6.1.9
   GTP + H2O -> GMP + H+ + Diphosphate  (cytosol)

17. Guanylate kinase (GMP:ATP) (GK1), EC 2.7.4.8
   GMP + ATP <-> GDP + ADP  (cytosol)

18. 5'-nucleotidase (GMP) (NTD9), EC 3.1.3.5
   GMP + H2O -> Guanosine + Phosphate  (cytosol)

19. Deoxyadenylate kinase (DADK), EC 2.7.4.11, 2.7.4.13, 2.7.4.3
   DAMP + ATP <-> DADP + ADP  (cytosol)

20. Nucleoside-diphosphate kinase (ATP:dADP) (NDPK8), EC 2.7.4.6
   ATP + DADP <-> DATP + ADP  (cytosol)

21. Adenylate kinase (ADK1), EC 2.7.4.3
   AMP + ATP <-> 2 ADP  (cytosol)

22. 5'-nucleotidase (dGMP) (NTD8), EC 3.1.3.5, 3.1.3.89
   DGMP + H2O -> Deoxyguanosine + Phosphate  (cytosol)

23. Ap4A hydrolase (AP4AH), EC 3.6.1.41
   P1,P4-Bis(5'-adenosyl) tetraphosphate + H2O -> 2 ADP + 2 H+  (cytosol)

24. Ribonucleoside-diphosphate reductase (ADP) (RNDR1), EC 1.17.4.1
   Reduced thioredoxin + ADP -> Oxidized thioredoxin + DADP + H2O  (cytosol)

25. Ribonucleoside-diphosphate reductase (GDP) (RNDR2), EC 1.17.4.1
   GDP + Reduced thioredoxin -> DGDP + H2O + Oxidized thioredoxin  (cytosol)

26. Deoxyguanylate kinase (dGMP:ATP) (DGK1), EC 2.7.4.12, 2.7.4.13, 2.7.4.8
   ATP + DGMP <-> ADP + DGDP  (cytosol)

27. Nucleoside-diphosphate kinase (ATP:dGDP) (NDPK5), EC 2.7.4.6
   ATP + DGDP <-> DGTP + ADP  (cytosol)

28. Nucleoside triphosphate tripolyhydrolase (NTPTP1), EC 3.1.5.1
   DGTP + H2O -> Inorganic triphosphate + Deoxyguanosine  (cytosol)

29. Adenylate cyclase (ADNCYC), EC 4.6.1.1
   ATP -> CAMP + Diphosphate  (cytosol)

30. 3',5'-cyclic-nucleotide phosphodiesterase (PDE1), EC 3.1.4.17, 3.1.4.53
   CAMP + H2O -> AMP + H+  (cytosol)

31. 5'-nucleotidase (AMP) (NTD7), EC 3.1.3.5
   AMP + H2O -> Adenosine + Phosphate  (cytosol)

32. Adenosine kinase (ADNK1), EC 2.7.1.20, 2.7.1.74
   Adenosine + ATP -> ADP + AMP + H+  (cytosol)

33. Adenosine deaminase (ADA), EC 3.5.4.4
   Adenosine + H2O + H+ -> Inosine + Ammonium  (cytosol)

34. 5'-nucleotidase (dAMP) (NTD6), EC 3.1.3.5, 3.1.3.89
   DAMP + H2O -> Deoxyadenosine + Phosphate  (cytosol)

35. Nucleoside triphosphate pyrophosphorylase (ditp) (NTPP10), EC 3.6.1.-, 3.6.1.66
   DITP(4-) + H2O -> DIMP + H+ + Diphosphate  (cytosol)

36. Nucleoside triphosphate pyrophosphorylase (itp) (NTPP9), EC 3.6.1.-, 3.6.1.8, 3.6.1.9
   ITP + H2O -> H+ + IMP + Diphosphate  (cytosol)

37. Nucleoside triphosphate pyrophosphorylase (atp) (NTPP6), EC 3.6.1.8, 3.6.1.9
   ATP + H2O -> AMP + H+ + Diphosphate  (cytosol)

38. Nucleoside-diphosphate kinase (ATP:GDP) (NDPK1), EC 2.7.4.6
   ATP + GDP <-> ADP + GTP  (cytosol)

39. ADPribose diphosphatase (ADPRDP), EC 3.6.1.13
   ADPribose + H2O -> AMP + 2 H+ + Alpha-D-Ribose 5-phosphate  (cytosol)

40. Ribonucleoside-diphosphate reductase (UDP) (RNDR4), EC 1.17.4.1
   UDP + Reduced thioredoxin -> DUDP + H2O + Oxidized thioredoxin  (cytosol)

41. Nucleoside-diphosphate kinase (ATP:dUDP) (NDPK6), EC 2.7.4.6
   ATP + DUDP <-> DUTP + ADP  (cytosol)

42. DUTP diphosphatase (DUTPDP), EC 3.6.1.-, 3.6.1.23, 3.6.1.9
   DUTP + H2O -> DUMP + H+ + Diphosphate  (cytosol)

43. Thymidylate synthase (TMDS), EC 2.1.1.45
   DUMP + 5,10-Methylenetetrahydrofolate -> 7,8-Dihydrofolate + DTMP  (cytosol)

44. 5'-nucleotidase (dTMP) (NTD5), EC 3.1.3.35, 3.1.3.5, 3.1.3.89
   DTMP + H2O -> Thymidine + Phosphate  (cytosol)

45. Thymidine phosphorylase (TMDPP), EC 2.4.2.2, 2.4.2.4
   Phosphate + Thymidine <-> 2-Deoxy-D-ribose 1-phosphate + Thymine  (cytosol)

46. DTMP kinase (DTMPK), EC 2.7.4.12, 2.7.4.13, 2.7.4.9
   ATP + DTMP -> ADP + DTDP  (cytosol)

47. Nucleoside-diphosphate kinase (ATP:dTDP) (NDPK4), EC 2.7.4.6
   DTDP + ATP <-> DTTP + ADP  (cytosol)

48. Nucleoside triphosphate pyrophosphorylase (dttp) (NTPP7), EC 3.6.1.19, 3.6.1.9
   DTTP + H2O -> DTMP + H+ + Diphosphate  (cytosol)

49. Uridylate kinase (dUMP) (URIDK2r), EC 2.7.4.13, 2.7.4.4, 2.7.4.9
   ATP + DUMP -> ADP + DUDP  (cytosol)

50. 5'-nucleotidase (dUMP) (NTD1), EC 3.1.3.5, 3.1.3.89
   DUMP + H2O -> Deoxyuridine + Phosphate  (cytosol)

51. Nucleoside-diphosphate kinase (ATP:UDP) (NDPK2), EC 2.7.4.6
   ATP + UDP <-> ADP + UTP  (cytosol)

52. Nucleoside triphosphate pyrophosphorylase (utp) (NTPP8), EC 3.6.1.8, 3.6.1.9
   H2O + UTP -> H+ + Diphosphate + UMP  (cytosol)

53. Cytosine deaminase (CSND), EC 3.5.4.1
   Cytosine + H2O + H+ -> Uracil + Ammonium  (cytosol)

54. Cytidylate kinase (CMP) (CYTK1), EC 2.7.4.14, 2.7.4.25
   ATP + CMP <-> ADP + CDP  (cytosol)

55. Ribonucleoside-diphosphate reductase (CDP) (RNDR3), EC 1.17.4.1
   CDP + Reduced thioredoxin -> DCDP + H2O + Oxidized thioredoxin  (cytosol)

56. Nucleoside-diphosphate kinase (ATP:dCDP) (NDPK7), EC 2.7.4.6
   ATP + DCDP <-> ADP + DCTP  (cytosol)

57. DCTP deaminase (DCTPD), EC 3.5.4.13
   DCTP + H2O + H+ -> DUTP + Ammonium  (cytosol)

58. Cytidylate kinase (dCMP) (CYTK2), EC 2.7.4.13, 2.7.4.14, 2.7.4.25
   ATP + DCMP <-> ADP + DCDP  (cytosol)

59. Nucleoside-diphosphate kinase (ATP:CDP) (NDPK3), EC 2.7.4.6
   ATP + CDP <-> ADP + CTP  (cytosol)

60. Nucleoside triphosphate pyrophosphorylase (ctp) (NTPP4), EC 3.6.1.65, 3.6.1.8, 3.6.1.9
   CTP + H2O -> CMP + H+ + Diphosphate  (cytosol)

61. 5'-nucleotidase (dCMP) (NTD3), EC 3.1.3.5, 3.1.3.89
   DCMP + H2O -> Deoxycytidine + Phosphate  (cytosol)

62. 5'-nucleotidase (CMP) (NTD4), EC 3.1.3.5, 3.1.3.91
   CMP + H2O -> Cytidine + Phosphate  (cytosol)

63. Nicotinate-nucleotide adenylyltransferase (NNATr), EC 2.7.7.1, 2.7.7.18
   ATP + H+ + Nicotinate D-ribonucleotide <-> Deamino-NAD+ + Diphosphate  (cytosol)